One subsystem of bin_006 (David-Lee86/min-com-choc), a genome-scale metabolic model of an organism or community that the file does not name: 6 reactions and 8 genes.

1. Chorismate pyruvate-lyase (amino-accepting)
   chorismate + L-glutamine → H+ + anthranilate + L-glutamate + pyruvate  (cytosol)
   Genes: (bin_006_contig54_80877_81458_-) or (bin_006_contig54_82404_83021_-) or (bin_006_contig59_186680_187261_+) or (bin_006_contig54_79870_80385_-) or (bin_006_contig54_80558_80866_-) or (bin_006_contig54_81458_82366_-)

2. N-(5-Phospho-D-ribosyl)anthranilate:pyrophosphate
   anthranilate + 5-phospho-α-D-ribose 1-diphosphate → N-(5-phosphoribosyl)-anthranilate + diphosphate  (cytosol)
   Genes: (bin_006_contig54_80877_81458_-) or (bin_006_contig54_79870_80385_-) or (bin_006_contig54_80558_80866_-)

3. N-(5-Phospho-beta-D-ribosyl)anthranilate ketol-isomerase
   N-(5-phosphoribosyl)-anthranilate → 1-(2-carboxyphenylamino)-1-deoxy-D-ribulose 5-phosphate  (cytosol)
   Genes: (bin_006_contig54_78463_79017_-) or (bin_006_contig54_78926_79867_-)

4. 1-(2-Carboxyphenylamino)-1-deoxy-D-ribulose-5-phosphate
   H+ + 1-(2-carboxyphenylamino)-1-deoxy-D-ribulose 5-phosphate → (1S,2R)-1-C-(indol-3-yl)glycerol 3-phosphate + CO2 + H2O  (cytosol)
   Genes: (bin_006_contig54_78463_79017_-) or (bin_006_contig54_78926_79867_-)

5. (1S,2R)-1-C-(indol-3-yl)glycerol 3-phosphate
   (1S,2R)-1-C-(indol-3-yl)glycerol 3-phosphate → indole + D-glyceraldehyde 3-phosphate  (cytosol)

6. L-Serine hydro-lyase (adding indoleglycerol-phosphate)
   L-serine + indole → L-tryptophan + H2O  (cytosol)

Subsystem: L-tryptophan biosynthesis